AGORA2 Streptococcus agalactiae MRI Z1 212: Vitamin B2 metabolism
Organism: Streptococcus agalactiae MRI Z1 212
13 reactions and 15 genes.

- D-ribulose 5-phosphate(2-) => 3,4-dihydroxy-2-butanone 4-phosphate + Formate + H+ in the cytosol. 3,4-Dihydroxy-2-butanone-4-phosphate synthase (EC 4.1.99.12), encoded by 1154875.3.758_6.peg. MetaNetX MNXR26412.
- 4-(1-D-Ribitylamino)-5-aminouracil + 3,4-dihydroxy-2-butanone 4-phosphate => 6,7-Dimethyl-8-(1-D-ribityl)lumazine + 2 H2O + phosphate in the cytosol. riboflavin synthase (EC 2.5.1.9), encoded by 1154875.3.759_8.peg. MetaNetX MNXR82301.
- 2 6,7-Dimethyl-8-(1-D-ribityl)lumazine => 4-(1-D-Ribitylamino)-5-aminouracil + Riboflavin in the cytosol. riboflavin synthase (EC 2.5.1.9), encoded by 1154875.3.757_10.peg. MetaNetX MNXR84099.
- ATP + Riboflavin => ADP + FMN + H+ in the cytosol. Riboflavin Kinase (EC 2.7.1.26), encoded by 1154875.3.990_19_17.peg. KEGG R00549; MetaNetX MNXR103429.
- ATP + FMN + H+ => FAD + Diphosphate in the cytosol. FMN Adenylyltransferase (EC 2.7.7.2), encoded by 1154875.3.990_19_17.peg. Rhea 17240; KEGG R00161; MetaNetX MNXR95501.
- FMN + H+ + NADH => Reduced FMN + NAD+ in the cytosol. FMN reductase (EC 1.5.1.29), encoded by WP_000673645.1 or QOR44_RS05405 [WP_000766628.1]. MetaNetX MNXR69003.
- 2,5-Diamino-6-(ribosylamino)-4-(3H)-pyrimidinone 5-phosphate + H2O + H+ => 5-Amino-6-(5-phosphoribosylamino)uracil + Ammonium in the cytosol. diaminohydroxyphosphoribosylaminopryrimidine deaminase (25drapp) (EC 3.5.4.26), encoded by 1154875.3.756_2_5.peg.
- 5-Amino-6-(5-phosphoribosylamino)uracil + H+ + NADPH => 5-Amino-6-(5-phosphoribitylamino)uracil + NADP+ in the cytosol. 5-amino-6-(5-phosphoribosylamino)uracil reductase (EC 1.1.1.193), encoded by 1154875.3.756_2_5.peg. MetaNetX MNXR745.
- 5-Amino-6-(5-phosphoribitylamino)uracil + H2O => 4-(1-D-Ribitylamino)-5-aminouracil + phosphate in the cytosol. pyrimidine phosphatase (EC 3.1.3.-), no gene assigned. MetaNetX MNXR4352.
- GTP + 3 H2O => 2,5-Diamino-6-hydroxy-4-(5-phosphoribosylamino)-pyrimidine + Formate + 2 H+ + Diphosphate in the cytosol. GTP cyclohydrolase II (EC 3.5.4.25), encoded by 1154875.3.758_6.peg. MetaNetX MNXR2835.
- 2,5-Diamino-6-hydroxy-4-(5-phosphoribosylamino)-pyrimidine + H2O + H+ => 5-Amino-6-(5-phosphoribosylamino)uracil + Ammonium in the cytosol. diaminohydroxyphosphoribosylaminopyrimidine deaminase (EC 3.5.4.26), encoded by SAG0160_RS117730 and SAG0160_RS117730. MetaNetX MNXR82287.
- ATP + GTP => AMP + Guanosine 3-diphosphate 5-triphosphate + H+ in the cytosol. GTP diphosphokinase (EC 2.7.6.5), encoded by SAG0160_RS119790 or (WP_000237875.1 or SAG0160_RS116115 or SAG0160_RS114810 or WP_000061344.1 or WP_000449636.1). MetaNetX MNXR69192.
- H2O + NMN => phosphate + N-Ribosylnicotinamide in the cytosol. 5-Nucleotidase (dTMP) (EC 3.1.3.35, 3.1.3.5, 3.1.3.89), encoded by SAG0160_RS114790. MetaNetX MNXR15016.

Genes: 1154875.3.756_2_5.peg, 1154875.3.758_6.peg, SAG0160_RS117730, 1154875.3.990_19_17.peg, WP_000673645.1, QOR44_RS05405, SAG0160_RS119790, WP_000237875.1, SAG0160_RS116115, SAG0160_RS114810, WP_000061344.1, WP_000449636.1, SAG0160_RS114790, 1154875.3.759_8.peg, 1154875.3.757_10.peg